One subsystem of BiGGr 562_29139, a genome-scale metabolic model of Escherichia coli (genome 562.29139): 26 reactions and 21 genes.
The model file names no subsystems; reactions are grouped by the subsystem or pathway that their identifiers have in BiGG, VMH, KEGG or MetaCyc, so a group may be only a fragment of its pathway.

1. dihydroorotase, EC 3.5.2.3
   (S)-dihydroorotate + H2O ⇌ N-carbamoyl-L-aspartate(2-) + hydron  (cytosol)
   Genes: MJBMFKBN_03734
   Rhea 24296

2. orotidine-5'-phosphate decarboxylase, EC 4.1.1.23
   hydron + orotidine 5'-phosphate(3-) → CO2 + uridine 5'-monophosphate(2-)  (cytosol)
   Genes: MJBMFKBN_03368
   Rhea 11596

3. GMP reductase, EC 1.7.1.7
   guanosine 5'-monophosphate(2-) + 2 hydron + NADPH(4-) → IMP(2-) + NADP(3-) + ammonium  (cytosol)
   Genes: MJBMFKBN_04770
   Rhea 17185

4. IMP cyclohydrolase, EC 2.1.2.3, 3.5.4.10
   H2O + IMP(2-) ⇌ 5-formamido-1-(5-phospho-D-ribosyl)imidazole-4-carboxamide(2-)  (cytosol)
   Genes: MJBMFKBN_00549
   Rhea 18445

5. phosphoribosylaminoimidazolecarboxamide formyltransferase, EC 2.1.2.3
   (6R)-10-formyltetrahydrofolate(2-) + 5-amino-1-(5-phospho-D-ribosyl)imidazole-4-carboxamide(2-) ⇌ 5-formamido-1-(5-phospho-D-ribosyl)imidazole-4-carboxamide(2-) + (6S)-5,6,7,8-tetrahydrofolate(2-)  (cytosol)
   Genes: MJBMFKBN_00549
   Rhea 22192

6. phosphoribosylglycinamide formyltransferase, EC 2.1.2.2
   (6R)-10-formyltetrahydrofolate(2-) + N(1)-(5-phospho-beta-D-ribosyl)glycinamide(1-) ⇌ N(2)-formyl-N(1)-(5-phospho-beta-D-ribosyl)glycinamide(2-) + hydron + (6S)-5,6,7,8-tetrahydrofolate(2-)  (cytosol)
   Genes: MJBMFKBN_02215
   Rhea 15053

7. phosphoribosylformylglycinamidine synthase, EC 6.3.5.3
   ATP(4-) + N(2)-formyl-N(1)-(5-phospho-beta-D-ribosyl)glycinamide(2-) + L-glutamine + H2O → ADP(3-) + 2-formamido-N(1)-(5-O-phosphonato-beta-D-ribosyl)acetamidine + L-glutamate(1-) + hydron + phosphate  (cytosol)
   Genes: MJBMFKBN_02158
   Rhea 17129

8. phosphoribosylglycinamide synthase, EC 6.3.4.13
   ATP(4-) + glycine + 5-phospho-beta-D-ribosylaminium(1-) ⇌ ADP(3-) + N(1)-(5-phospho-beta-D-ribosyl)glycinamide(1-) + hydron + phosphate  (cytosol)
   Genes: MJBMFKBN_00550
   Rhea 17453

9. GAR transformylase-T, EC 2.1.2, 2.1.2.-
   ATP(4-) + formate + N(1)-(5-phospho-beta-D-ribosyl)glycinamide(1-) → ADP(3-) + N(2)-formyl-N(1)-(5-phospho-beta-D-ribosyl)glycinamide(2-) + hydron + phosphate  (cytosol)
   Genes: MJBMFKBN_02921
   Rhea 24829

10. IMP dehydrogenase, EC 1.1.1.205
   H2O + IMP(2-) + NAD(1-) → hydron + NADH(2-) + 5'-xanthylate(2-)  (cytosol)
   Genes: MJBMFKBN_02206
   Rhea 11708

11. GMP synthase, EC 6.3.5.2
   ATP(4-) + L-glutamine + H2O + 5'-xanthylate(2-) → adenosine 5'-monophosphate(2-) + L-glutamate(1-) + guanosine 5'-monophosphate(2-) + 2 hydron + diphosphate(3-)  (cytosol)
   Genes: MJBMFKBN_02207
   Rhea 11680

12. adenylsuccinate lyase, EC 4.3.2.2
   N(6)-(1,2-dicarboxylatoethyl)-AMP(4-) ⇌ adenosine 5'-monophosphate(2-) + fumarate(2-)  (cytosol)
   Genes: MJBMFKBN_03666
   Rhea 16853

13. adenylosuccinate lyase, EC 4.3.2.2
   SAICAR(4-) ⇌ 5-amino-1-(5-phospho-D-ribosyl)imidazole-4-carboxamide(2-) + fumarate(2-)  (cytosol)
   Genes: MJBMFKBN_03666
   Rhea 23920

14. Fumarate dependent DHORD, EC 1.3.98.1
   (S)-dihydroorotate + fumarate(2-) → orotate + succinate(2-)  (cytosol)
   Rhea 30059

15. orotate phosphoribosyltransferase, EC 2.4.2.10
   orotidine 5'-phosphate(3-) + diphosphate(3-) ⇌ orotate + 5-O-phosphonato-alpha-D-ribofuranosyl diphosphate(5-)  (cytosol)
   Genes: MJBMFKBN_00938
   Rhea 10380

16. glutamine phosphoribosyldiphosphate amidotransferase, EC 2.4.2.14
   L-glutamine + H2O + 5-O-phosphonato-alpha-D-ribofuranosyl diphosphate(5-) → L-glutamate(1-) + diphosphate(3-) + 5-phospho-beta-D-ribosylaminium(1-)  (cytosol)
   Genes: MJBMFKBN_02378
   Rhea 14905

17. GMP synthase, EC 6.3.5.2
   ATP(4-) + ammonium + 5'-xanthylate(2-) → adenosine 5'-monophosphate(2-) + guanosine 5'-monophosphate(2-) + 2 hydron + diphosphate(3-)  (cytosol)
   Genes: MJBMFKBN_02207
   Rhea 18301

18. adenylosuccinate synthase, EC 6.3.4.4
   L-aspartate(1-) + GTP(4-) + IMP(2-) → N(6)-(1,2-dicarboxylatoethyl)-AMP(4-) + GDP(3-) + 2 hydron + phosphate  (cytosol)
   Genes: MJBMFKBN_00336
   Rhea 15753

19. dihydroorotic acid (menaquinone-8)
   (S)-dihydroorotate + menaquinone-8 → menaquinol-8 + orotate  (cytosol)
   Genes: MJBMFKBN_03835
   Rhea 29199

20. phosphoribosylaminoimidazole carboxylase (mutase rxn), EC 5.4.99.18
   5-amino-1-(5-phosphonato-D-ribosyl)imidazole-4-carboxylate ⇌ 5-carboxylatoamino-1-(5-O-phosphonato-D-ribosyl)imidazole(3-)  (cytosol)
   Genes: MJBMFKBN_04383
   Rhea 13193

21. dihydoorotic acid dehydrogenase (quinone8)
   (S)-dihydroorotate + ubiquinone-8 → orotate + ubiquinol-8  (cytosol)
   Genes: MJBMFKBN_03835
   Rhea 28687

22. CTP synthase (glutamine), EC 6.3.4.2
   ATP(4-) + L-glutamine + H2O + UTP(4-) → ADP(3-) + CTP(4-) + L-glutamate(1-) + 2 hydron + phosphate  (cytosol)
   Genes: MJBMFKBN_01918
   Rhea 26426

23. phosphoribosylaminoimidazolesuccinocarboxamide synthase, EC 6.3.2.6
   5-amino-1-(5-phosphonato-D-ribosyl)imidazole-4-carboxylate + L-aspartate(1-) + ATP(4-) → SAICAR(4-) + ADP(3-) + hydron + phosphate  (cytosol)
   Genes: MJBMFKBN_02228
   Rhea 22628

24. yUMP synthetase
   D-ribofuranose 5-phosphate(2-) + uracil ⇌ H2O + pseudouridine 5'-phosphate(2-)  (cytosol)
   Genes: MJBMFKBN_02524
   Rhea 18337

25. pseudouridine kinase
   ATP(4-) + pseudouridine → ADP(3-) + hydron + pseudouridine 5'-phosphate(2-)  (cytosol)
   Genes: MJBMFKBN_02523
   Rhea 22448

26. Purine Nucleoside Phorphoramidase
   N(epsilon)-(5'-guanylyl)-N(alpha)-acetyl-L-lysine methyl ester(1-) + H2O → guanosine 5'-monophosphate(2-) + N(alpha)-acetyl-L-lysine methyl ester(1+)  (cytosol)
   Genes: MJBMFKBN_03694
   Rhea 33395

Subsystem: Purine and Pyrimidine Biosynthesis